A KEGG organism pathway
Organism: Plantactinospora sp. KBS50 (Prokaryotes > Bacteria > Actinomycetota > Plantactinospora)
The steps and any description are KEGG's general ones. This genome's genes are matched to them by orthology.

Reaction sequence 1
1. Acetyl-CoA + Oxaloacetate <=> Citrate. Citrate + CoA <=> Acetyl-CoA + H2O + Oxaloacetate (R00351, EC 2.3.3.1). Catalysed by citrate synthase: CIK06_02750, CIK06_06770, CIK06_06775, CIK06_13645.
2. Citrate <=> cis-Aconitate. Citrate <=> cis-Aconitate + H2O (R01325, EC 4.2.1.3). Catalysed by aconitate hydratase A / 2-methylisocitrate dehydratase: acnA (CIK06_19530).
3. cis-Aconitate <=> Isocitrate. Isocitrate <=> cis-Aconitate + H2O (R01900, EC 4.2.1.3). Catalysed by aconitate hydratase A / 2-methylisocitrate dehydratase: acnA.
4. Isocitrate => Glyoxylate. Isocitrate <=> Succinate + Glyoxylate (R00479, EC 4.1.3.1). Catalysed by isocitrate/methylisocitrate lyase: CIK06_27940.
5. Acetyl-CoA + Glyoxylate <=> (S)-Malate. (S)-Malate + CoA <=> Acetyl-CoA + H2O + Glyoxylate (R00472, EC 2.3.3.9). Catalysed by malate synthase: CIK06_27945.
6. (S)-Malate <=> Oxaloacetate. (S)-Malate + NAD+ <=> Oxaloacetate + NADH + H+ (R00342, EC 1.1.1.37). Catalysed by malate dehydrogenase: mdh (CIK06_04775).

Reaction sequence 2
1. Propanoyl-CoA => (S)-Methylmalonyl-CoA. ATP + Propanoyl-CoA + HCO3- <=> ADP + Orthophosphate + (S)-Methylmalonyl-CoA (R01859, EC 6.4.1.3). Catalysed by propionyl-CoA carboxylase beta subunit: CIK06_17835; acetyl-CoA/propionyl-CoA/long-chain acyl-CoA carboxylase, biotin carboxylase, biotin carboxyl carrier protein: CIK06_24925; acetyl-CoA/propionyl-CoA carboxylase carboxyl transferase subunit: CIK06_21370; propionyl-CoA/long-chain acyl-CoA carboxylase carboxyl transferase subunit: CIK06_24850.
2. (S)-Methylmalonyl-CoA => (R)-Methylmalonyl-CoA. (R)-Methylmalonyl-CoA <=> (S)-Methylmalonyl-CoA (R02765, EC 5.1.99.1). Catalysed by methylmalonyl-CoA/ethylmalonyl-CoA epimerase: CIK06_16835, mce (CIK06_23025).
3. (R)-Methylmalonyl-CoA <=> Succinyl-CoA (R00833, EC 5.4.99.2). Catalysed by methylmalonyl-CoA mutase, N-terminal domain: CIK06_24995.

Further reactions
- Acetyl-CoA => Acetoacetyl-CoA. 2 Acetyl-CoA <=> CoA + Acetoacetyl-CoA (R00238, EC 2.3.1.9). Catalysed by acetyl-CoA C-acetyltransferase: CIK06_00935, CIK06_04970, CIK06_23020.
- (2S)-Ethylmalonyl-CoA <=> (2R)-Ethylmalonyl-CoA (R09979, EC 5.1.99.1). Catalysed by methylmalonyl-CoA/ethylmalonyl-CoA epimerase: CIK06_16835, mce.
- Glycolate + Oxygen <=> Glyoxylate + Hydrogen peroxide (R00475, EC 1.1.3.15). Catalysed by glycolate dehydrogenase FAD-linked subunit: CIK06_12215, CIK06_26535; glycolate dehydrogenase FAD-binding subunit: CIK06_01735; glycolate dehydrogenase iron-sulfur subunit: CIK06_12220.
- Glyoxylate + L-Glutamate => 2-Oxoglutarate + Glycine. Glycine + 2-Oxoglutarate <=> Glyoxylate + L-Glutamate (R00372, EC 2.6.1.-). Catalysed by 2-aminoadipate transaminase: CIK06_28430, CIK06_28930.
- Glyoxylate => Glycine. L-Alanine + Glyoxylate <=> Pyruvate + Glycine (R00369, EC 2.6.1.-). Catalysed by 2-aminoadipate transaminase: CIK06_28430, CIK06_28930.
- Glycine => L-Serine. 5,10-Methylenetetrahydrofolate + Glycine + H2O <=> Tetrahydrofolate + L-Serine (R00945, EC 2.1.2.1). Catalysed by glycine hydroxymethyltransferase: glyA (CIK06_06690).
- Hydroxypyruvate => D-Glycerate. D-Glycerate + NAD+ <=> Hydroxypyruvate + NADH + H+ (R01388, EC 1.1.1.29). Catalysed by glycerate dehydrogenase: CIK06_18815.
- Glycine => Ammonia. Glycine + Tetrahydrofolate + NAD+ <=> 5,10-Methylenetetrahydrofolate + Ammonia + CO2 + NADH + H+ (R01221, EC 1.4.1.27). Catalysed by glycine cleavage system P protein (glycine dehydrogenase): gcvP (CIK06_14415); glycine cleavage system T protein (aminomethyltransferase): gcvT (CIK06_20895); glycine cleavage system H protein: gcvH (CIK06_14460).
- Formate <=> CO2. Formate + NAD+ <=> H+ + CO2 + NADH (R00519, EC 1.17.1.9). Catalysed by formate dehydrogenase major subunit: CIK06_14550; formate dehydrogenase iron-sulfur subunit: CIK06_14540.
- 2-Oxoglutarate + Glyoxylate => 2-Hydroxy-3-oxoadipate. 2-Hydroxy-3-oxoadipate + CO2 <=> 2-Oxoglutarate + Glyoxylate (R00474, EC 2.2.1.5). Catalysed by multifunctional 2-oxoglutarate metabolism enzyme: CIK06_23960.
- Glycolate => Glyoxylate. Glycolate + Acceptor <=> Glyoxylate + Reduced acceptor (R00476, EC 1.1.99.14). Catalysed by glycolate dehydrogenase FAD-linked subunit: CIK06_12215, CIK06_26535; glycolate dehydrogenase FAD-binding subunit: CIK06_01735; glycolate dehydrogenase iron-sulfur subunit: CIK06_12220.
- Glycolate <=> Glyoxylate. Glycolate + NAD+ <=> Glyoxylate + NADH + H+ (R00717, EC 1.1.1.29). Catalysed by glycerate dehydrogenase: CIK06_18815.
- L-Glutamate => L-Glutamine. ATP + L-Glutamate + Ammonia <=> ADP + Orthophosphate + L-Glutamine (R00253, EC 6.3.1.2). Catalysed by glutamine synthetase: CIK06_07435, glnA (CIK06_21005), glnA (CIK06_21035).
- D-Glycerate => 2-Phospho-D-glycerate. D-Glycerate + ATP <=> 2-Phospho-D-glycerate + ADP (R08572, EC 2.7.1.165). Catalysed by glycerate 2-kinase: CIK06_20825.
- Acetate => Acetyl-CoA. ATP + Acetate + CoA <=> AMP + Diphosphate + Acetyl-CoA (R00235, EC 6.2.1.1). Catalysed by acetyl-CoA synthetase: CIK06_01270, acs (CIK06_02180).
- 4-Hydroxy-2-oxoglutarate <=> Pyruvate + Glyoxylate (R00470, EC 4.1.3.42). Catalysed by 2-dehydro-3-deoxyphosphogluconate aldolase / (4S)-4-hydroxy-2-oxoglutarate aldolase: CIK06_15350, CIK06_25845.
- N-Formylderivatives => Formate. 10-Formyltetrahydrofolate + H2O <=> Formate + Tetrahydrofolate (R00944, EC 3.5.1.10). Catalysed by formyltetrahydrofolate deformylase: purU (CIK06_17735).

This pathway is Glyoxylate and dicarboxylate metabolism - Plantactinospora sp. KBS50.
KEGG pathway plk00630
Class: Metabolism > Carbohydrate metabolism

Modules complete in this genome
- Glyoxylate cycle (M00012)
